Terpenoid backbone biosynthesis in Lactobacillus jensenii 27 2 CHN
Subsystem of AGORA2 Lactobacillus jensenii 27 2 CHN, a genome-scale metabolic model of Lactobacillus jensenii 27 2 CHN, version 2.01. It holds 5 reactions and 2 genes.
Reactions are grouped by the subsystem they have in other AGORA2 strains.

1. Hexaprenyl-pyrophosphate-synthase, EC 2.5.1.83
   Farnesyl diphosphate + 3 Isopentenyl diphosphate → all-trans-Hexaprenyl diphosphate + 3 Diphosphate  (cytoplasm)
   MetaNetX MNXR57406

2. trans-hexaprenyltranstransferase, EC 2.5.1.30
   all-trans-Hexaprenyl diphosphate + Isopentenyl diphosphate → all-trans-Heptaprenyl diphosphate + Diphosphate  (cytoplasm)
   MetaNetX MNXR69238

3. all-trans-Heptaprenyltransferase, EC 2.5.1.90
   all-trans-Heptaprenyl diphosphate + Isopentenyl diphosphate → all-trans-Octaprenyl diphosphate + Diphosphate  (cytoplasm)
   MetaNetX MNXR74518

4. dimethylallyl-diphosphate:leachianone-G 2-dimethylallyltransferase
   Dimethylallyl diphosphate + Leachianone G ⇌ Diphosphate + Sophoraflavanone G  (cytoplasm)
   Genes: HMPREF0525_RS01550

5. S-prenyl-L-cysteine:oxygen oxidoreductase
   H2O + O2 + Prenyl-L-cysteine → L-cysteine + Hydrogen peroxide + Prenal  (cytoplasm)
   Genes: WP_006586797.1

Genes: HMPREF0525_RS01550, WP_006586797.1